D-Glutamine and D-glutamate metabolism in Clostridium sp. CAG:349
Subsystem of 1262797.0 (lanl/friendlyNets), a genome-scale metabolic model of Clostridium sp. CAG:349. It holds 3 reactions and 3 genes.
The model file names no subsystems; reactions are grouped by the subsystem or pathway that their identifiers have in BiGG, VMH, KEGG or MetaCyc, so a group may be only a fragment of its pathway.

1. UDP-N-acetylmuramate:L-alanine ligase (ADP-forming), EC 6.3.2.8
   UDP-MurNAc + ATP + L-Alanine → UDP-N-acetylmuramoyl-L-alanine + ADP + Phosphate + H+  (cytosol)
   Genes: CDD09102.1

2. UDP-N-acetylmuramoyl-L-alanine:D-glutamate ligase(ADP-forming), EC 6.3.2.9
   D-Glutamate + ATP + UDP-N-acetylmuramoyl-L-alanine → ADP + Phosphate + H+ + UDP-N-acetylmuramoyl-L-alanyl-D-glutamate  (cytosol)
   Genes: CDD09571.1

3. glutamate racemase, EC 5.1.1.3
   L-Glutamate ⇌ D-Glutamate  (cytosol)
   Genes: CDD10397.1

Genes: CDD09102.1, CDD09571.1, CDD10397.1